Calvin-Benson-Bassham cycle in Streptococcus anginosus C238
Subsystem of Generated by homology with MetaCyc database (JunGeng/Microbiota-D3), a genome-scale metabolic model of Streptococcus anginosus C238. It holds 8 reactions and 7 genes.

1. fructose-1,6-bisphosphatase;fructose 1,6-bisphosphatase;fructose-1,6-biphosphate phosphatase (F16BDEPHOS-RXN), EC 3.1.3.11
   beta-D-fructose 1,6-bisphosphate + H2O -> beta-D-fructofuranose 6-phosphate + phosphate  (system)
   Genes: WP_003035518.1
   Rhea 11065; KEGG R00762

2. transketolase;D-fructose 6-phosphate:D-glyceraldehyde-3-phosphate glycolaldehydetransferase (2TRANSKETO-RXN), EC 2.2.1.1
   D-erythrose 4-phosphate + D-xylulose 5-phosphate <-> beta-D-fructofuranose 6-phosphate + D-glyceraldehyde 3-phosphate  (system)
   Genes: WP_020999452.1
   Rhea 27629; KEGG R01830, R01067

3. fructose-bisphosphate aldolase;fructose-1,6-bisphosphate aldolase;D-fructose-1,6-bisphosphate D-glyceraldehyde-3-phosphate-lyase (glycerone-phosphate-forming);fructose bisphosphate aldolase;D-fructose 1,6-bisphosphate aldolase (F16ALDOLASE-RXN), EC 4.1.2.13
   beta-D-fructose 1,6-bisphosphate <-> glycerone phosphate + D-glyceraldehyde 3-phosphate  (system)
   Genes: EL079_RS05730
   Rhea 14732; KEGG R01068

4. triose phosphate isomerase;D-glyceraldehyde-3-phosphate aldose-ketose-isomerase;triosephosphate isomerase;triose-phosphate isomerase (TRIOSEPISOMERIZATION-RXN), EC 5.3.1.1
   D-glyceraldehyde 3-phosphate <-> glycerone phosphate  (system)
   Genes: WP_003035955.1
   Rhea 18588; KEGG R01015

5. transketolase;sedoheptulose-7-phosphate:D-glyceraldehyde-3-phosphate glycoaldehyde transferase (1TRANSKETO-RXN), EC 2.2.1.1
   Sedoheptulose7-phosphate + D-glyceraldehyde 3-phosphate <-> ribose-5-phosphate + D-xylulose 5-phosphate  (system)
   Genes: WP_020999452.1
   Rhea 10511; KEGG R01641

6. ribose-5-phosphate isomerase;ribose-5-phosphate isomerase A;ribose 5-phosphate isomerase (RIB5PISOM-RXN), EC 5.3.1.6
   ribose-5-phosphate <-> D-ribulose 5-phosphate  (system)
   Genes: WP_020999732.1
   Rhea 14660; KEGG R01056

7. ribulose-phosphate 3-epimerase;ribulose phosphate 3-epimerase;pentose-5-phosphate 3-epimerase (RIBULP3EPIM-RXN), EC 5.1.3.1
   D-ribulose 5-phosphate <-> D-xylulose 5-phosphate  (system)
   Genes: WP_003036590.1
   Rhea 13680; KEGG R01529

8. phosphoglycerate kinase;3-phosphoglycerate kinase (PHOSGLYPHOS-RXN), EC 2.7.2.3
   ATP + 3-phospho-D-glycerate <-> ADP + 3-phospho-D-glyceroyl-phosphate  (system)
   Genes: WP_003033487.1
   Rhea 14804; KEGG R01512